Murein Biosynthesis in an organism or community that the file does not name
Subsystem of E. coli iJR904 (bioasp/meneco-pp), a genome-scale metabolic model of an organism or community that the file does not name. It holds 13 reactions.
The model file names no subsystems; reactions are grouped by the subsystem or pathway that their identifiers have in BiGG, VMH, KEGG or MetaCyc, so a group may be only a fragment of its pathway.

- 2 Undecaprenyl-diphospho-N-acetylmuramoyl-(N-acetylglucosamine)-L-ala-D-glu-meso-2,6-diaminopimeloyl-D-ala-D-ala [cytosol] => 2 H+ [cytosol] + 2 Undecaprenyl diphosphate [cytosol] + Two linked disacharide pentapeptide murein units (uncrosslinked, middle of chain) [periplasm]. Murein polymerizing transglycosylase, no gene assigned.
- Two linked disacharide pentapeptide murein units (uncrosslinked, middle of chain) => Two disacharide linked murein units, pentapeptide crosslinked tetrapeptide (A2pm->D-ala) (middle of chain) + ala-D in the periplasm. Murein crosslinking transpeptidase 1A:(A2pm->D-ala) (periplasm), no gene assigned.
- H2O + Two disacharide linked murein units, pentapeptide crosslinked tetrapeptide (A2pm->D-ala) (middle of chain) => D-Alanyl-D-alanine + Two disacharide linked murein units, tripeptide crosslinked tetrapeptide (A2pm->D-ala) (middle of chain) in the periplasm. Murein L,D-carboxypeptidase (murein5px4p) (periplasm) (EC 3.4.17.13), no gene assigned.
- Two linked disacharide pentapeptide murein units (uncrosslinked, middle of chain) => D-Alanyl-D-alanine + Two disacharide linked murein units, pentapeptide corsslinked tripeptide (A2pm->A2pm) (middle of chain) in the periplasm. Murein crosslinking transpeptidase 1B:(A2pm->A2pm) (periplasm), no gene assigned.
- H2O + Two disacharide linked murein units, pentapeptide corsslinked tripeptide (A2pm->A2pm) (middle of chain) => D-Alanyl-D-alanine + Two disacharide linked murein units, tripeptide crosslinked tripeptide (A2pm->A2pm) (middle of chain) in the periplasm. Murein L,D-carboxypeptidase (murein5px3p) (periplasm) (EC 3.4.17.13), no gene assigned.
- H2O + Two linked disacharide pentapeptide murein units (uncrosslinked, middle of chain) => Two linked disacharide pentapeptide and tetrapeptide murein units (uncrosslinked, middle of chain) + ala-D in the periplasm. Murein D,D-carboxypeptidase (murein5p5p) (periplasm) (EC 3.4.16.4), no gene assigned.
- H2O + Two linked disacharide pentapeptide and tetrapeptide murein units (uncrosslinked, middle of chain) => Two linked disacharide tetrapeptide murein units (uncrosslinked, middle of chain) + ala-D in the periplasm. Murein D,D-carboxypeptidase (murein5p4p) (periplasm) (EC 3.4.16.4), no gene assigned.
- H2O + Two linked disacharide pentapeptide murein units (uncrosslinked, middle of chain) => D-Alanyl-D-alanine + Two linked disacharide pentapeptide and tripeptide murein units (uncrosslinked, middle of chain) in the periplasm. Murein L,D-carboxypeptidase (murein5p5p) (periplasm) (EC 3.4.17.13), no gene assigned.
- H2O + Two linked disacharide pentapeptide and tripeptide murein units (uncrosslinked, middle of chain) => Two linked disacharide tetrapeptide and tripeptide murein units (uncrosslinked, middle of chain) + ala-D in the periplasm. Murein D,D-carboxypeptidase (murein5p3p) (periplasm) (EC 3.4.16.4), no gene assigned.
- H2O + Two linked disacharide tetrapeptide and tripeptide murein units (uncrosslinked, middle of chain) => Two linked disacharide tripeptide murein units (uncrosslinked, middle of chain) + ala-D in the periplasm. Murein L,D-carboxypeptidase (murein4p3p) (periplasm) (EC 3.4.17.13), no gene assigned.
- Undecaprenyl-diphospho-N-acetylmuramoyl-(N-acetylglucosamine)-L-ala-D-glu-meso-2,6-diaminopimeloyl-D-ala-D-ala [cytosol] + Two linked disacharide pentapeptide murein units (uncrosslinked, middle of chain) [periplasm] => Three linked disacharide pentapeptide murein units (uncrosslinked, middle of chain) [periplasm] + H+ [cytosol] + Undecaprenyl diphosphate [cytosol]. Murein polymerizing transglycosylase 2 (three linked units), no gene assigned.
- Three linked disacharide pentapeptide murein units (uncrosslinked, middle of chain) => Three disacharide linked murein units (pentapeptide crosslinked tetrapeptide (A2pm->D-ala) tetrapeptide corsslinked tetrapeptide (A2pm->D-ala)) (middle of chain) + 2 ala-D in the periplasm. Murein crosslinking transpeptidase 1A:(A2pm->D-ala) (periplasm), no gene assigned.
- H2O + Three disacharide linked murein units (pentapeptide crosslinked tetrapeptide (A2pm->D-ala) tetrapeptide corsslinked tetrapeptide (A2pm->D-ala)) (middle of chain) => Three disacharide linked murein units (tetrapeptide crosslinked tetrapeptide (A2pm->D-ala) & tetrapeptide corsslinked tetrapeptide (A2pm->D-ala)) (middle of chain) + ala-D in the periplasm. Murein D,D-carboxypeptidase (murein5px4px4p) (periplasm) (EC 3.4.16.4), no gene assigned.